Thiamine metabolism - Mycobacterium tuberculosis CCDC5079
KEGG pathway mtur00730
Organism: Mycobacterium tuberculosis CCDC5079 (Prokaryotes > Bacteria > Actinomycetota > Mycobacterium)
The steps and any description are KEGG's general ones. This genome's genes are matched to them by orthology.
Class: Metabolism > Metabolism of cofactors and vitamins

[Thiamine biosynthesis, prokaryotes, AIR (+ DXP/glycine) => TMP/TPP (module M00895, partly present)]
1) Sulfur-carrier protein => Adenylyl-[sulfur-carrier protein]. Reaction R07459. No gene is listed for this step.
2) Adenylyl-[sulfur-carrier protein] => Thiocarboxy-[sulfur-carrier protein]. Reaction R07461. No gene is listed for this step.
3) New starting compound: Glycine => Iminoglycine. Glycine + Oxygen <=> Iminoglycine + Hydrogen peroxide (R07463, EC 1.4.3.19). Catalysed by glycine oxidase: thiO (CFBS_0431).
4) 1-Deoxy-D-xylulose 5-phosphate + Iminoglycine + Thiocarboxy-[sulfur-carrier protein] => 2-[(2R,5Z)-2-Carboxy-4-methylthiazol-5(2H)-ylidene]ethyl phosphate. 1-Deoxy-D-xylulose 5-phosphate + Iminoglycine + Thiocarboxy-[sulfur-carrier protein] <=> 2-[(2R,5Z)-2-Carboxy-4-methylthiazol-5(2H)-ylidene]ethyl phosphate + Sulfur-carrier protein + 2 H2O (R10247, EC 2.8.1.10). Catalysed by thiazole synthase: thiG (CFBS_0433).
5) 2-[(2R,5Z)-2-Carboxy-4-methylthiazol-5(2H)-ylidene]ethyl phosphate => 2-(2-Carboxy-4-methylthiazol-5-yl)ethyl phosphate. Reaction R09977. No gene is listed for this step.
6) New starting compound: Aminoimidazole ribotide => 4-Amino-2-methyl-5-(phosphooxymethyl)pyrimidine. Aminoimidazole ribotide + S-Adenosyl-L-methionine <=> 4-Amino-2-methyl-5-(phosphooxymethyl)pyrimidine + 5'-Deoxyadenosine + L-Methionine + Formate + CO (R03472, EC 4.1.99.17). Catalysed by phosphomethylpyrimidine synthase: thiC (CFBS_0440).
7) 4-Amino-2-methyl-5-(phosphooxymethyl)pyrimidine => 4-Amino-5-hydroxymethyl-2-methylpyrimidine diphosphate. ATP + 4-Amino-2-methyl-5-(phosphooxymethyl)pyrimidine <=> ADP + 4-Amino-5-hydroxymethyl-2-methylpyrimidine diphosphate (R04509, EC 2.7.4.7). Catalysed by hydroxymethylpyrimidine/phosphomethylpyrimidine kinase: thiD (CFBS_0439).
8) 4-Amino-5-hydroxymethyl-2-methylpyrimidine diphosphate + 2-(2-Carboxy-4-methylthiazol-5-yl)ethyl phosphate => Thiamin monophosphate. 4-Amino-5-hydroxymethyl-2-methylpyrimidine diphosphate + 2-(2-Carboxy-4-methylthiazol-5-yl)ethyl phosphate <=> Thiamin monophosphate + Diphosphate + CO2 (R10712, EC 2.5.1.3). Catalysed by thiamine-phosphate pyrophosphorylase: thiE (CFBS_0430).
9) Thiamin monophosphate => Thiamin diphosphate. ATP + Thiamin monophosphate <=> ADP + Thiamin diphosphate (R00617, EC 2.7.4.16). Catalysed by thiamine-monophosphate kinase: thiL (CFBS_3140).

[Thiamine salvage pathway, HMP/HET => TMP (module M00899, partly present)]
1) 5-(2-Hydroxyethyl)-4-methylthiazole => 4-Methyl-5-(2-phosphooxyethyl)thiazole. Reaction R04448. No gene is listed for this step.
2) New starting compound: 4-Amino-5-hydroxymethyl-2-methylpyrimidine => 4-Amino-2-methyl-5-(phosphooxymethyl)pyrimidine. ATP + 4-Amino-5-hydroxymethyl-2-methylpyrimidine <=> ADP + 4-Amino-2-methyl-5-(phosphooxymethyl)pyrimidine (R03471, EC 2.7.1.49). Catalysed by hydroxymethylpyrimidine/phosphomethylpyrimidine kinase: thiD.
3) 4-Amino-2-methyl-5-(phosphooxymethyl)pyrimidine => 4-Amino-5-hydroxymethyl-2-methylpyrimidine diphosphate. Reaction R04509 (thiD), as in step 7 of module M00895.
4) 4-Amino-5-hydroxymethyl-2-methylpyrimidine diphosphate + 4-Methyl-5-(2-phosphooxyethyl)thiazole => Thiamin monophosphate. 4-Amino-5-hydroxymethyl-2-methylpyrimidine diphosphate + 4-Methyl-5-(2-phosphooxyethyl)thiazole <=> Diphosphate + Thiamin monophosphate (R03223, EC 2.5.1.3). Catalysed by thiamine-phosphate pyrophosphorylase: thiE.

[Further reactions]
- Thiamin monophosphate => Thiamine. Thiamin monophosphate + H2O <=> Thiamine + Orthophosphate (R02135, EC 3.1.3.100). Catalysed by ribosome biogenesis GTPase / thiamine phosphate phosphatase: CFBS_3418.
- Thiamin diphosphate => Thiamin monophosphate. Thiamin diphosphate + H2O <=> Thiamin monophosphate + Orthophosphate (R00615, EC 3.6.1.-). Catalysed by ribosome biogenesis GTPase / thiamine phosphate phosphatase: CFBS_3418.
- Thiamin diphosphate => Thiamin triphosphate. Thiamin diphosphate + ADP <=> Thiamin triphosphate + AMP (R11319, EC 2.7.4.3). Catalysed by adenylate kinase: adk (CFBS_0769).
- D-Glyceraldehyde 3-phosphate + Pyruvate => 1-Deoxy-D-xylulose 5-phosphate. Pyruvate + D-Glyceraldehyde 3-phosphate <=> 1-Deoxy-D-xylulose 5-phosphate + CO2 (R05636, EC 2.2.1.7). Catalysed by 1-deoxy-D-xylulose-5-phosphate synthase: CFBS_3581, dxs1 (CFBS_2834).
- [Enzyme]-cysteine + L-Cysteine => [Enzyme]-S-sulfanylcysteine. [Enzyme]-cysteine + L-Cysteine <=> [Enzyme]-S-sulfanylcysteine + L-Alanine (R07460, EC 2.8.1.7). Catalysed by cysteine desulfurase: iscS (CFBS_3192).
